Propanoate metabolism in Serratia liquefaciens
Subsystem of Serratia_liquefaciens_S38_bc38__testmultiplegenomes_RAST_fbamodel_SEED_model (TheMEMOLab/SalmonMicrobialGenomeAtlas_SMGA), a genome-scale metabolic model of Serratia liquefaciens. It holds 7 reactions and 13 genes.
The model file names no subsystems; reactions are grouped by the subsystem or pathway that their identifiers have in BiGG, VMH, KEGG or MetaCyc, so a group may be only a fragment of its pathway.

reaction | equation | compartment | EC | gene rule | PMID
rxn04794_c0: propanoyl CoA formate C propanoyltransferase | CoA + 2-Oxobutyrate <-> Formate + Propionyl-CoA | cytosol_0 | 2.3.1.-, 2.3.1.54 | Serratia_liquefaciens_S38_bc38__testmultiplegenomes.RAST.CDS.225 or Serratia_liquefaciens_S38_bc38__testmultiplegenomes.RAST.CDS.1297 | -
rxn00670_c0: propanoyl CoA phosphate propanoyltransferase | Phosphate + Propionyl-CoA <-> CoA + Propionyl phosphate | cytosol_0 | 2.3.1.-, 2.3.1.222, 2.3.1.8 | Serratia_liquefaciens_S38_bc38__testmultiplegenomes.RAST.CDS.4553 | -
rxn00748_c0: glycerone phosphate phosphate lyase methylglyoxal forming | Glycerone-phosphate -> Phosphate + 2-Oxopropanal | cytosol_0 | 4.2.3.3 | Serratia_liquefaciens_S38_bc38__testmultiplegenomes.RAST.CDS.1235 | -
rxn01832_c0: aldose reductase (methylglyoxal) | NADPH + H+ + 2-Oxopropanal <-> NADP + Acetol | cytosol_0 | 1.1.1.- | Serratia_liquefaciens_S38_bc38__testmultiplegenomes.RAST.CDS.3762 | -
rxn00675_c0: Propionyladenylate CoA propionyltransferase | CoA + Propionyladenylate -> AMP + H+ + Propionyl-CoA | cytosol_0 | 6.2.1.1, 6.2.1.17 | Serratia_liquefaciens_S38_bc38__testmultiplegenomes.RAST.CDS.2723 | -
rxn03061_c0: (2S,3R)-3-Hydroxybutane-1,2,3-tricarboxylate hydro-lyase | Methylisocitrate <-> H2O + cis-2-Methylaconitate | cytosol_0 | 4.2.1.99 | Serratia_liquefaciens_S38_bc38__testmultiplegenomes.RAST.CDS.3840 | -
rxn01710_c0: Propane-1,3-diol:NAD+ 1-oxidoreductase | NADH + H+ + Propanal <-> NAD + Optal | cytosol_0 | 1.1.1.1, 1.1.1.202 | Serratia_liquefaciens_S38_bc38__testmultiplegenomes.RAST.CDS.3495 or Serratia_liquefaciens_S38_bc38__testmultiplegenomes.RAST.CDS.494 or Serratia_liquefaciens_S38_bc38__testmultiplegenomes.RAST.CDS.3764 or Serratia_liquefaciens_S38_bc38__testmultiplegenomes.RAST.CDS.4195 or Serratia_liquefaciens_S38_bc38__testmultiplegenomes.RAST.CDS.159 or Serratia_liquefaciens_S38_bc38__testmultiplegenomes.RAST.CDS.2459 | -

Genes: Serratia_liquefaciens_S38_bc38__testmultiplegenomes.RAST.CDS.225, Serratia_liquefaciens_S38_bc38__testmultiplegenomes.RAST.CDS.1297, Serratia_liquefaciens_S38_bc38__testmultiplegenomes.RAST.CDS.1235, Serratia_liquefaciens_S38_bc38__testmultiplegenomes.RAST.CDS.4553, Serratia_liquefaciens_S38_bc38__testmultiplegenomes.RAST.CDS.2723, Serratia_liquefaciens_S38_bc38__testmultiplegenomes.RAST.CDS.3840, Serratia_liquefaciens_S38_bc38__testmultiplegenomes.RAST.CDS.3762, Serratia_liquefaciens_S38_bc38__testmultiplegenomes.RAST.CDS.3495, Serratia_liquefaciens_S38_bc38__testmultiplegenomes.RAST.CDS.494, Serratia_liquefaciens_S38_bc38__testmultiplegenomes.RAST.CDS.3764, Serratia_liquefaciens_S38_bc38__testmultiplegenomes.RAST.CDS.4195, Serratia_liquefaciens_S38_bc38__testmultiplegenomes.RAST.CDS.159, Serratia_liquefaciens_S38_bc38__testmultiplegenomes.RAST.CDS.2459